# Metabolic pathways - Candidatus Thiothrix anitrata (part 4 of 6)
KEGG pathway tani01100
Organism: Candidatus Thiothrix anitrata (Prokaryotes > Bacteria > other Gammaproteobacteria > Thiothrix)
Genes are placed on KEGG's reference pathway by orthology. The organism may not use every step.

Thiamine biosynthesis, prokaryotes, AIR (+ DXP/glycine) => TMP/TPP (module M00895, partly present):
Step 8: 4-Amino-5-hydroxymethyl-2-methylpyrimidine diphosphate + 2-(2-Carboxy-4-methylthiazol-5-yl)ethyl phosphate <=> Thiamin monophosphate. 4-Amino-5-hydroxymethyl-2-methylpyrimidine diphosphate + 2-(2-Carboxy-4-methylthiazol-5-yl)ethyl phosphate <=> Thiamin monophosphate + Diphosphate + CO2 (R10712, EC 2.5.1.3). Catalysed by thiamine-phosphate pyrophosphorylase: J8380_03255.
Step 9: Thiamin monophosphate <=> Thiamin diphosphate. ATP + Thiamin monophosphate <=> ADP + Thiamin diphosphate (R00617, EC 2.7.4.16). Catalysed by thiamine-monophosphate kinase: thiL (J8380_12160).

UDP-MurNAc biosynthesis, Fru-6P => UDP-MurNAc (module M00995, partly present):
Step 1: D-Fructose 6-phosphate <=> D-Glucosamine 6-phosphate. L-Glutamine + D-Fructose 6-phosphate <=> L-Glutamate + D-Glucosamine 6-phosphate (R00768, EC 2.6.1.16). Catalysed by glutamine---fructose-6-phosphate transaminase (isomerizing): glmS (J8380_07665).
Step 2: D-Glucosamine 6-phosphate <=> alpha-D-Glucosamine 1-phosphate. Reaction R02060. No gene is listed for this step.
Step 3: alpha-D-Glucosamine 1-phosphate <=> N-Acetyl-alpha-D-glucosamine 1-phosphate. Acetyl-CoA + alpha-D-Glucosamine 1-phosphate <=> CoA + N-Acetyl-alpha-D-glucosamine 1-phosphate (R05332, EC 2.3.1.157). Catalysed by bifunctional UDP-N-acetylglucosamine pyrophosphorylase / glucosamine-1-phosphate N-acetyltransferase: glmU (J8380_07660).
Step 4: N-Acetyl-alpha-D-glucosamine 1-phosphate <=> UDP-N-acetyl-alpha-D-glucosamine. UTP + N-Acetyl-alpha-D-glucosamine 1-phosphate <=> Diphosphate + UDP-N-acetyl-alpha-D-glucosamine (R00416, EC 2.7.7.23). Catalysed by bifunctional UDP-N-acetylglucosamine pyrophosphorylase / glucosamine-1-phosphate N-acetyltransferase: glmU.
Step 5: UDP-N-acetyl-alpha-D-glucosamine <=> UDP-N-acetyl-3-(1-carboxyvinyl)-D-glucosamine. Phosphoenolpyruvate + UDP-N-acetyl-alpha-D-glucosamine <=> UDP-N-acetyl-3-(1-carboxyvinyl)-D-glucosamine + Orthophosphate (R00660, EC 2.5.1.7). Catalysed by UDP-N-acetylglucosamine 1-carboxyvinyltransferase: murA (J8380_14675).
Step 6: UDP-N-acetyl-3-(1-carboxyvinyl)-D-glucosamine <=> UDP-N-acetylmuramate. UDP-N-acetylmuramate + NAD+ <=> UDP-N-acetyl-3-(1-carboxyvinyl)-D-glucosamine + NADH + H+ (R03191, EC 1.3.1.98). Catalysed by UDP-N-acetylmuramate dehydrogenase: murB (J8380_12465). Alternatively: UDP-N-acetylmuramate + NADP+ <=> UDP-N-acetyl-3-(1-carboxyvinyl)-D-glucosamine + NADPH + H+ (R03192, EC 1.3.1.98). Catalysed by UDP-N-acetylmuramate dehydrogenase: murB.

Tryptophan biosynthesis, chorismate => tryptophan (module M00023, partly present):
Step 1: Chorismate <=> Anthranilate. Chorismate + Ammonia <=> Anthranilate + Pyruvate + H2O (R00985, EC 4.1.3.27). Catalysed by anthranilate synthase component I: J8380_09760; anthranilate synthase component II: J8380_09755. Alternatively: Chorismate + L-Glutamine <=> Anthranilate + Pyruvate + L-Glutamate (R00986, EC 4.1.3.27). Catalysed by anthranilate synthase component I: J8380_09760; anthranilate synthase component II: J8380_09755.
Step 2: Anthranilate <=> N-(5-Phospho-D-ribosyl)anthranilate. N-(5-Phospho-D-ribosyl)anthranilate + Diphosphate <=> Anthranilate + 5-Phospho-alpha-D-ribose 1-diphosphate (R01073, EC 2.4.2.18). Catalysed by anthranilate phosphoribosyltransferase: trpD (J8380_14400).
Step 3: N-(5-Phospho-D-ribosyl)anthranilate <=> 1-(2-Carboxyphenylamino)-1-deoxy-D-ribulose 5-phosphate. Reaction R03509. No gene is listed for this step.
Step 4: 1-(2-Carboxyphenylamino)-1-deoxy-D-ribulose 5-phosphate <=> Indoleglycerol phosphate. 1-(2-Carboxyphenylamino)-1-deoxy-D-ribulose 5-phosphate <=> Indoleglycerol phosphate + CO2 + H2O (R03508, EC 4.1.1.48). Catalysed by indole-3-glycerol phosphate synthase: trpC (J8380_14405).
Step 5: Indoleglycerol phosphate <=> L-Tryptophan. L-Serine + Indoleglycerol phosphate <=> L-Tryptophan + D-Glyceraldehyde 3-phosphate + H2O (R02722, EC 4.2.1.20). Catalysed by tryptophan synthase alpha chain: trpA (J8380_09095); tryptophan synthase beta chain: trpB (J8380_09090); tryptophan synthase beta chain: J8380_14750.

Formaldehyde assimilation, serine pathway (module M00346, partly present):
Step 1: Glycine <=> L-Serine. Reaction R00945 (J8380_12410), as in step 6 of module M00532.
Step 2: L-Serine <=> Hydroxypyruvate. Reaction R00588 (J8380_14855), as in step 7 of module M00532.
Step 3: Hydroxypyruvate <=> D-Glycerate. Reaction R01388. No gene is listed for this step.
Step 4: D-Glycerate <=> 2-Phospho-D-glycerate. D-Glycerate + ATP <=> 2-Phospho-D-glycerate + ADP (R08572, EC 2.7.1.165). Catalysed by glycerate 2-kinase: J8380_09135.
Step 5: 2-Phospho-D-glycerate <=> Phosphoenolpyruvate. Reaction R00658 (eno), as in step 9 of module M00001.
Step 6: Phosphoenolpyruvate <=> Oxaloacetate. Orthophosphate + Oxaloacetate <=> H2O + Phosphoenolpyruvate + CO2 (R00345, EC 4.1.1.31). Catalysed by phosphoenolpyruvate carboxylase: ppc (J8380_00295).
Step 7: Oxaloacetate <=> (S)-Malate. Reaction R00342. No gene is listed for this step.
Step 8: (S)-Malate <=> L-Malyl-CoA. Reaction R01256. No gene is listed for this step.
Step 9: L-Malyl-CoA <=> Glyoxylate. Reaction R00473. No gene is listed for this step.
Step 10: Glyoxylate <=> Glycine. Reaction R00588 (J8380_14855), as in step 7 of module M00532.

Pyridoxal phosphate biosynthesis, erythrose-4P => pyridoxal-P (module M00124, partly present):
Step 1: D-Erythrose 4-phosphate <=> 4-Phospho-D-erythronate. Reaction R01825. No gene is listed for this step.
Step 2: 4-Phospho-D-erythronate <=> 2-Oxo-3-hydroxy-4-phosphobutanoate. Reaction R04210. No gene is listed for this step.
Step 3: 2-Oxo-3-hydroxy-4-phosphobutanoate <=> O-Phospho-4-hydroxy-L-threonine. O-Phospho-4-hydroxy-L-threonine + 2-Oxoglutarate <=> 2-Oxo-3-hydroxy-4-phosphobutanoate + L-Glutamate (R05085, EC 2.6.1.52). Catalysed by phosphoserine aminotransferase: serC (J8380_13505).
Step 4: O-Phospho-4-hydroxy-L-threonine <=> 2-Amino-3-oxo-4-phosphonooxybutyrate. O-Phospho-4-hydroxy-L-threonine + NAD+ <=> 2-Amino-3-oxo-4-phosphonooxybutyrate + NADH + H+ (R05681, EC 1.1.1.262). Catalysed by 4-hydroxythreonine-4-phosphate dehydrogenase: pdxA (J8380_00495).
Step 5: 2-Amino-3-oxo-4-phosphonooxybutyrate <=> 3-Amino-2-oxopropyl phosphate. 2-Amino-3-oxo-4-phosphonooxybutyrate <=> 3-Amino-2-oxopropyl phosphate + CO2 (R07406, EC 1.1.1.262). Catalysed by 4-hydroxythreonine-4-phosphate dehydrogenase: pdxA.
Step 6: 3-Amino-2-oxopropyl phosphate <=> Pyridoxine phosphate. 3-Amino-2-oxopropyl phosphate + 1-Deoxy-D-xylulose 5-phosphate <=> Pyridoxine phosphate + Orthophosphate + 2 H2O (R05838, EC 2.6.99.2). Catalysed by pyridoxine 5-phosphate synthase: pdxJ (J8380_15315).
Step 7: Pyridoxine phosphate <=> Pyridoxal phosphate. Pyridoxine phosphate + Oxygen <=> Hydrogen peroxide + Pyridoxal phosphate (R00278, EC 1.4.3.5). Catalysed by pyridoxamine 5'-phosphate oxidase: pdxH (J8380_04625).

ADP-LDmanHep biosynthesis, sedoheptulose-7P => ADP-LDmanHep (module M00064, partly present):
Step 1: Sedoheptulose 7-phosphate <=> D-glycero-beta-D-manno-Heptose 7-phosphate (R05645, EC 5.3.1.28). Catalysed by D-sedoheptulose 7-phosphate isomerase: J8380_02630, J8380_02715.
Step 2: D-glycero-beta-D-manno-Heptose 7-phosphate <=> D-glycero-beta-D-manno-Heptose 1,7-bisphosphate. ATP + D-glycero-beta-D-manno-Heptose 7-phosphate <=> ADP + D-glycero-beta-D-manno-Heptose 1,7-bisphosphate (R05646, EC 2.7.1.167). Catalysed by D-beta-D-heptose 7-phosphate kinase / D-beta-D-heptose 1-phosphate adenosyltransferase: hldE (J8380_11125).
Step 3: D-glycero-beta-D-manno-Heptose 1,7-bisphosphate <=> D-glycero-beta-D-manno-Heptose 1-phosphate. D-glycero-beta-D-manno-Heptose 1,7-bisphosphate + H2O <=> D-glycero-beta-D-manno-Heptose 1-phosphate + Orthophosphate (R05647, EC 3.1.3.82). Catalysed by D-glycero-D-manno-heptose 1,7-bisphosphate phosphatase: gmhB (J8380_06520).
Step 4: D-glycero-beta-D-manno-Heptose 1-phosphate <=> ADP-D-glycero-beta-D-manno-heptose. ATP + D-glycero-beta-D-manno-Heptose 1-phosphate <=> Diphosphate + ADP-D-glycero-beta-D-manno-heptose (R05644, EC 2.7.7.70). Catalysed by D-beta-D-heptose 7-phosphate kinase / D-beta-D-heptose 1-phosphate adenosyltransferase: hldE.
Step 5: ADP-D-glycero-beta-D-manno-heptose <=> ADP-L-glycero-beta-D-manno-heptose. Reaction R05176. No gene is listed for this step.

Adenine ribonucleotide degradation, AMP => Urate (module M00958, partly present):
Step 1: AMP <=> IMP. Reaction R00181. No gene is listed for this step.
Step 2: IMP <=> Inosine. IMP + H2O <=> Inosine + Orthophosphate (R01126, EC 3.1.3.5, 3.1.3.-). Catalysed by 5'-nucleotidase: J8380_15700; 5'/3'-nucleotidase: surE (J8380_15625); GMP/IMP 5'-nucleotidase: yrfG (J8380_08220).
Step 3: From the substrate of step 1: AMP <=> Adenosine. AMP + H2O <=> Adenosine + Orthophosphate (R00183, EC 3.1.3.5). Catalysed by 5'-nucleotidase: J8380_15700; 5'/3'-nucleotidase: surE.
Step 4: Adenosine <=> Inosine. Adenosine + H2O <=> Inosine + Ammonia (R01560, EC 3.5.4.4). Catalysed by purine-nucleoside/S-methyl-5'-thioadenosine phosphorylase / adenosine deaminase: pgeF.
Step 5: Inosine <=> Hypoxanthine. Inosine + Orthophosphate <=> Hypoxanthine + alpha-D-Ribose 1-phosphate (R01863, EC 2.4.2.1). Catalysed by purine-nucleoside/S-methyl-5'-thioadenosine phosphorylase / adenosine deaminase: pgeF; purine/pyrimidine-nucleoside phosphorylase: J8380_13945.
Step 6: Hypoxanthine <=> Xanthine. Reaction R01768 or R01769. No gene is listed for this step.
Step 7: Xanthine <=> Urate. Reaction R02103 or R02107. No gene is listed for this step.

UDP-ManNAc3NAcA biosynthesis, UDP-GlcNAc => UDP-ManNAc3NAcA (module M01035, partly present):
Step 1: UDP-N-acetyl-alpha-D-glucosamine <=> UDP-N-acetyl-2-amino-2-deoxy-D-glucuronate. UDP-N-acetyl-alpha-D-glucosamine + 2 NAD+ + H2O <=> UDP-N-acetyl-2-amino-2-deoxy-D-glucuronate + 2 NADH + 2 H+ (R00421, EC 1.1.1.136). Catalysed by UDP-N-acetyl-D-glucosamine/UDP-N-acetyl-D-galactosamine dehydrogenase: J8380_09340.
Step 2: UDP-N-acetyl-2-amino-2-deoxy-D-glucuronate <=> UDP-2-acetamido-2-deoxy-alpha-D-ribo-hex-3-uluronate. UDP-N-acetyl-2-amino-2-deoxy-D-glucuronate + NAD+ <=> UDP-2-acetamido-2-deoxy-alpha-D-ribo-hex-3-uluronate + NADH + H+ (R10140, EC 1.1.1.335). Catalysed by UDP-N-acetyl-2-amino-2-deoxyglucuronate dehydrogenase: J8380_09335.
Step 3: UDP-2-acetamido-2-deoxy-alpha-D-ribo-hex-3-uluronate <=> UDP-2-acetamido-3-amino-2,3-dideoxy-alpha-D-glucuronate. UDP-2-acetamido-2-deoxy-alpha-D-ribo-hex-3-uluronate + L-Glutamate <=> UDP-2-acetamido-3-amino-2,3-dideoxy-alpha-D-glucuronate + 2-Oxoglutarate (R10141, EC 2.6.1.98). Catalysed by UDP-2-acetamido-2-deoxy-ribo-hexuluronate aminotransferase: J8380_09320.
Step 4: UDP-2-acetamido-3-amino-2,3-dideoxy-alpha-D-glucuronate <=> UDP-2,3-diacetamido-2,3-dideoxy-alpha-D-glucuronate. Acetyl-CoA + UDP-2-acetamido-3-amino-2,3-dideoxy-alpha-D-glucuronate <=> CoA + UDP-2,3-diacetamido-2,3-dideoxy-alpha-D-glucuronate (R10100, EC 2.3.1.201). Catalysed by UDP-2-acetamido-3-amino-2,3-dideoxy-glucuronate N-acetyltransferase: J8380_09330.
Step 5: UDP-2,3-diacetamido-2,3-dideoxy-alpha-D-glucuronate <=> UDP-2,3-diacetamido-2,3-dideoxy-alpha-D-mannuronate. Reaction R09600. No gene is listed for this step.

Tyrosine biosynthesis, chorismate => HPP => tyrosine (module M00025, partly present):
Step 1: Chorismate <=> Prephenate (R01715, EC 5.4.99.5). Catalysed by chorismate mutase / prephenate dehydratase: pheA (J8380_13495).
Step 2: Prephenate <=> 3-(4-Hydroxyphenyl)pyruvate. Prephenate + NAD+ <=> 3-(4-Hydroxyphenyl)pyruvate + CO2 + NADH + H+ (R01728, EC 1.3.1.12). Catalysed by prephenate dehydrogenase: J8380_16155.
Step 3: 3-(4-Hydroxyphenyl)pyruvate <=> L-Tyrosine. L-Tyrosine + 2-Oxoglutarate <=> 3-(4-Hydroxyphenyl)pyruvate + L-Glutamate (R00734, EC 2.6.1.1, 2.6.1.9). Catalysed by aspartate aminotransferase: J8380_10410; histidinol-phosphate aminotransferase: J8380_16160, J8380_16435.

C10-C20 isoprenoid biosynthesis, bacteria (module M00364, partly present):
Step 1: Dimethylallyl diphosphate + Isopentenyl diphosphate <=> Geranyl diphosphate. Dimethylallyl diphosphate + Isopentenyl diphosphate <=> Diphosphate + Geranyl diphosphate (R01658, EC 2.5.1.1). Catalysed by geranylgeranyl diphosphate synthase, type II: J8380_15725.
Step 2: Geranyl diphosphate + Isopentenyl diphosphate <=> trans,trans-Farnesyl diphosphate. Geranyl diphosphate + Isopentenyl diphosphate <=> Diphosphate + trans,trans-Farnesyl diphosphate (R02003, EC 2.5.1.10). Catalysed by geranylgeranyl diphosphate synthase, type II: J8380_15725.
Step 3: trans,trans-Farnesyl diphosphate + Isopentenyl diphosphate <=> Geranylgeranyl diphosphate. trans,trans-Farnesyl diphosphate + Isopentenyl diphosphate <=> Diphosphate + Geranylgeranyl diphosphate (R02061, EC 2.5.1.29). Catalysed by geranylgeranyl diphosphate synthase, type II: J8380_15725.

Methionine degradation (module M00035, partly present):
Step 1: L-Methionine <=> S-Adenosyl-L-methionine. Reaction R00177 (metK), as in step 1 of module M00034.
Step 2: S-Adenosyl-L-methionine <=> S-Adenosyl-L-homocysteine. S-Adenosyl-L-methionine + DNA cytosine <=> S-Adenosyl-L-homocysteine + 5-Methylcytosine in DNA (R04858, EC 2.1.1.37). Catalysed by DNA (cytosine-5)-methyltransferase 1: dcm (J8380_02370), J8380_04130, dcm (J8380_04560), J8380_16675, J8380_16975.
Step 3: S-Adenosyl-L-homocysteine <=> L-Homocysteine. S-Adenosyl-L-homocysteine + H2O <=> Adenosine + L-Homocysteine (R00192, EC 3.13.2.1). Catalysed by adenosylhomocysteinase: J8380_03285.
Step 4: L-Serine + L-Homocysteine <=> L-Cystathionine. Reaction R01290. No gene is listed for this step.

C1-unit interconversion, prokaryotes (module M00140, partly present):
Step 1: Tetrahydrofolate <=> 5,10-Methylenetetrahydrofolate. Reaction R00945 (J8380_12410), as in step 6 of module M00532.
Step 2: 5,10-Methylenetetrahydrofolate <=> 5,10-Methenyltetrahydrofolate. 5,10-Methylenetetrahydrofolate + NADP+ <=> 5,10-Methenyltetrahydrofolate + NADPH (R01220, EC 1.5.1.5). Catalysed by methylenetetrahydrofolate dehydrogenase (NADP+) / methenyltetrahydrofolate cyclohydrolase: folD (J8380_10530).
Step 3: 5,10-Methenyltetrahydrofolate <=> 10-Formyltetrahydrofolate. 5,10-Methenyltetrahydrofolate + H2O <=> 10-Formyltetrahydrofolate + H+ (R01655, EC 3.5.4.9). Catalysed by methylenetetrahydrofolate dehydrogenase (NADP+) / methenyltetrahydrofolate cyclohydrolase: folD.
Step 4: 10-Formyltetrahydrofolate <=> Tetrahydrofolate. Reaction R00943. No gene is listed for this step.

Glyoxylate cycle (module M00012, partly present):
Step 1: Acetyl-CoA + Oxaloacetate <=> Citrate. Reaction R00351 (J8380_10165, prpC), as in step 1 of module M00009.
Step 2: Citrate <=> cis-Aconitate. Reaction R01325. No gene is listed for this step.
Step 3: cis-Aconitate <=> Isocitrate. Reaction R01900. No gene is listed for this step.
Step 4: Isocitrate <=> Glyoxylate. Isocitrate <=> Succinate + Glyoxylate (R00479, EC 4.1.3.1). Catalysed by isocitrate/methylisocitrate lyase: aceA.
Step 5: Acetyl-CoA + Glyoxylate <=> (S)-Malate. (S)-Malate + CoA <=> Acetyl-CoA + H2O + Glyoxylate (R00472, EC 2.3.3.9). Catalysed by malate synthase: J8380_02295.
Step 6: (S)-Malate <=> Oxaloacetate. Reaction R00342. No gene is listed for this step.

Pantothenate biosynthesis, valine/L-aspartate => pantothenate (module M00119, partly present):
Step 1: L-Valine <=> 3-Methyl-2-oxobutanoic acid. Reaction R01214. No gene is listed for this step.
Step 2: 3-Methyl-2-oxobutanoic acid <=> 2-Dehydropantoate. 5,10-Methylenetetrahydrofolate + 3-Methyl-2-oxobutanoic acid + H2O <=> Tetrahydrofolate + 2-Dehydropantoate (R01226, EC 2.1.2.11). Catalysed by 3-methyl-2-oxobutanoate hydroxymethyltransferase: panB (J8380_16770).
Step 3: 2-Dehydropantoate <=> (R)-Pantoate. Reaction R02472. No gene is listed for this step.
Step 4: New starting compound: L-Aspartate <=> beta-Alanine. L-Aspartate <=> beta-Alanine + CO2 (R00489, EC 4.1.1.11). Catalysed by aspartate 1-decarboxylase: J8380_16760.
Step 5: (R)-Pantoate + beta-Alanine <=> Pantothenate. ATP + (R)-Pantoate + beta-Alanine <=> AMP + Diphosphate + Pantothenate (R02473, EC 6.3.2.1). Catalysed by pantoate--beta-alanine ligase: J8380_16765.

C4-dicarboxylic acid cycle, phosphoenolpyruvate carboxykinase type (module M00170, partly present):
Step 1: Phosphoenolpyruvate <=> Oxaloacetate. Reaction R00345 (ppc), as in step 6 of module M00346.
Step 2: Oxaloacetate <=> L-Aspartate. L-Aspartate + 2-Oxoglutarate <=> Oxaloacetate + L-Glutamate (R00355, EC 2.6.1.1). Catalysed by aspartate aminotransferase: J8380_10410.
Step 3: L-Aspartate <=> Oxaloacetate. Reaction R00355 (J8380_10410), as in step 2 of module M00170.
Step 4: Oxaloacetate <=> Phosphoenolpyruvate. ATP + Oxaloacetate <=> ADP + Phosphoenolpyruvate + CO2 (R00341, EC 4.1.1.49). Catalysed by phosphoenolpyruvate carboxykinase (ATP): pckA (J8380_16630).

Isoleucine biosynthesis, pyruvate => 2-oxobutanoate (module M00535, partly present):
Step 1: Pyruvate <=> (R)-2-Methylmalate. Reaction R07399. No gene is listed for this step.
Step 2: (R)-2-Methylmalate <=> 2-Methylmaleate. (R)-2-Methylmalate <=> 2-Methylmaleate + H2O (R03896, EC 4.2.1.35). Catalysed by 3-isopropylmalate/(R)-2-methylmalate dehydratase large subunit: leuC; 3-isopropylmalate/(R)-2-methylmalate dehydratase small subunit: leuD.
Step 3: 2-Methylmaleate <=> D-erythro-3-Methylmalate. 2-Methylmaleate + H2O <=> D-erythro-3-Methylmalate (R03898, EC 4.2.1.35). Catalysed by 3-isopropylmalate/(R)-2-methylmalate dehydratase large subunit: leuC; 3-isopropylmalate/(R)-2-methylmalate dehydratase small subunit: leuD.
Step 4: D-erythro-3-Methylmalate <=> 2-Oxobutanoate. 2-Oxobutanoate + CO2 + NADH + H+ <=> D-erythro-3-Methylmalate + NAD+ (R00994, EC 1.1.1.85). Catalysed by 3-isopropylmalate dehydrogenase: leuB.

Glycogen biosynthesis, glucose-1P => glycogen/starch (module M00854, partly present):
Step 1: D-Glucose 1-phosphate <=> UDP-glucose. Reaction R00289 (galU), as in step 3 of module M00549.
Step 2: UDP-glucose <=> Amylose. Reaction R00292. No gene is listed for this step.
Step 3: From the substrate of step 1: D-Glucose 1-phosphate <=> ADP-glucose. ATP + D-Glucose 1-phosphate <=> Diphosphate + ADP-glucose (R00948, EC 2.7.7.27). Catalysed by glucose-1-phosphate adenylyltransferase: glgC (J8380_05550).
Step 4: ADP-glucose <=> Amylose. ADP-glucose + Amylose <=> ADP + Amylose (R02421, EC 2.4.1.21). Catalysed by starch synthase: glgA (J8380_05570).
Step 5: Amylose <=> Starch. Reaction R02110. No gene is listed for this step.

Thiamine salvage pathway, HMP/HET => TMP (module M00899, partly present):
Step 1: 5-(2-Hydroxyethyl)-4-methylthiazole <=> 4-Methyl-5-(2-phosphooxyethyl)thiazole. Reaction R04448. No gene is listed for this step.
Step 2: New starting compound: 4-Amino-5-hydroxymethyl-2-methylpyrimidine <=> 4-Amino-2-methyl-5-(phosphooxymethyl)pyrimidine. ATP + 4-Amino-5-hydroxymethyl-2-methylpyrimidine <=> ADP + 4-Amino-2-methyl-5-(phosphooxymethyl)pyrimidine (R03471, EC 2.7.1.49). Catalysed by hydroxymethylpyrimidine/phosphomethylpyrimidine kinase: J8380_02330.
Step 3: 4-Amino-2-methyl-5-(phosphooxymethyl)pyrimidine <=> 4-Amino-5-hydroxymethyl-2-methylpyrimidine diphosphate. Reaction R04509 (J8380_02330), as in step 7 of module M00895.
Step 4: 4-Amino-5-hydroxymethyl-2-methylpyrimidine diphosphate + 4-Methyl-5-(2-phosphooxyethyl)thiazole <=> Thiamin monophosphate. 4-Amino-5-hydroxymethyl-2-methylpyrimidine diphosphate + 4-Methyl-5-(2-phosphooxyethyl)thiazole <=> Diphosphate + Thiamin monophosphate (R03223, EC 2.5.1.3). Catalysed by thiamine-phosphate pyrophosphorylase: J8380_03255.

Serine biosynthesis, glycerate-3P => serine (module M00020, partly present):
Step 1: 3-Phospho-D-glycerate <=> 3-Phosphonooxypyruvate. 3-Phospho-D-glycerate + NAD+ <=> 3-Phosphonooxypyruvate + NADH + H+ (R01513, EC 1.1.1.95). Catalysed by D-3-phosphoglycerate dehydrogenase / 2-oxoglutarate reductase: J8380_13500.
Step 2: 3-Phosphonooxypyruvate <=> O-Phospho-L-serine. O-Phospho-L-serine + 2-Oxoglutarate <=> 3-Phosphonooxypyruvate + L-Glutamate (R04173, EC 2.6.1.52). Catalysed by phosphoserine aminotransferase: serC.
Step 3: O-Phospho-L-serine <=> L-Serine. Reaction R00582. No gene is listed for this step.

Acylglycerol degradation (module M00098, partly present):
Step 1: Triacylglycerol <=> 1,2-Diacyl-sn-glycerol. Triacylglycerol + H2O <=> 1,2-Diacyl-sn-glycerol + Fatty acid (R02250, EC 3.1.1.3). Catalysed by triacylglycerol lipase: J8380_06965.
Step 2: 1,2-Diacyl-sn-glycerol <=> 1-Acylglycerol. 1,2-Diacyl-sn-glycerol + H2O <=> 1-Acylglycerol + Fatty acid (R02687, EC 3.1.1.3). Catalysed by triacylglycerol lipase: J8380_06965.
Step 3: 1-Acylglycerol <=> Glycerol. Reaction R01351. No gene is listed for this step.

Glycogen degradation, glycogen => glucose-6P (module M00855, partly present):
Step 1: Starch <=> D-Glucose 1-phosphate. Starch + Orthophosphate <=> Amylose + D-Glucose 1-phosphate (R02111, EC 2.4.1.1). Catalysed by glycogen phosphorylase: J8380_05575; 4-alpha-glucanotransferase: malQ (J8380_05560).
Step 2: D-Glucose 1-phosphate <=> D-Glucose 6-phosphate (R08639, EC 5.4.2.2). Catalysed by phosphoglucomutase: J8380_12145.

Guanine ribonucleotide degradation, GMP => Urate (module M00959, partly present):
Step 1: GMP <=> Guanosine. GMP + H2O <=> Guanosine + Orthophosphate (R01227, EC 3.1.3.5, 3.1.3.-). Catalysed by 5'-nucleotidase: J8380_15700; 5'/3'-nucleotidase: surE; GMP/IMP 5'-nucleotidase: yrfG.
Step 2: Guanosine <=> Guanine. Guanosine + Orthophosphate <=> Guanine + alpha-D-Ribose 1-phosphate (R02147, EC 2.4.2.1). Catalysed by purine-nucleoside/S-methyl-5'-thioadenosine phosphorylase / adenosine deaminase: pgeF; purine/pyrimidine-nucleoside phosphorylase: J8380_13945.
Step 3: Guanine <=> Xanthine. Reaction R01676. No gene is listed for this step.
Step 4: Xanthine <=> Urate. Reaction R02103 or R02107. No gene is listed for this step.

GDP-DDmanHep biosynthesis, sedoheptulose-7P => GDP-DDmanHep (module M01028, partly present):
Step 1: Sedoheptulose 7-phosphate <=> D-glycero-alpha-D-manno-Heptose 7-phosphate (R09769, EC 5.3.1.28). Catalysed by D-sedoheptulose 7-phosphate isomerase: J8380_02630, J8380_02715.
Step 2: D-glycero-alpha-D-manno-Heptose 7-phosphate <=> D-glycero-alpha-D-manno-Heptose 1,7-bisphosphate. Reaction R09770. No gene is listed for this step.
Step 3: D-glycero-alpha-D-manno-Heptose 1,7-bisphosphate <=> D-glycero-alpha-D-manno-Heptose 1-phosphate. D-glycero-alpha-D-manno-Heptose 1,7-bisphosphate + H2O <=> D-glycero-alpha-D-manno-Heptose 1-phosphate + Orthophosphate (R09771, EC 3.1.3.83). Catalysed by D-glycero-D-manno-heptose 1,7-bisphosphate phosphatase: gmhB.
Step 4: D-glycero-alpha-D-manno-Heptose 1-phosphate <=> GDP-D-glycero-alpha-D-manno-heptose. Reaction R09772. No gene is listed for this step.

CMP-Leg5Ac7Ac biosynthesis, UDP-BacNAc4NAc => CMP-Leg5Ac7Ac (module M01011, partly present):
Step 1: UDP-N,N'-diacetylbacillosamine <=> 2,4-Diacetamido-2,4,6-trideoxy-D-mannopyranose. UDP-N,N'-diacetylbacillosamine + H2O <=> UDP + 2,4-Diacetamido-2,4,6-trideoxy-D-mannopyranose (R10187, EC 3.2.1.184). Catalysed by GDP/UDP-N,N'-diacetylbacillosamine 2-epimerase (hydrolysing): neuC (J8380_09290).
Step 2: 2,4-Diacetamido-2,4,6-trideoxy-D-mannopyranose <=> N,N'-Diacetyllegionaminate. 2,4-Diacetamido-2,4,6-trideoxy-D-mannopyranose + Phosphoenolpyruvate + H2O <=> N,N'-Diacetyllegionaminate + Orthophosphate (R10304, EC 2.5.1.101). Catalysed by N,N'-diacetyllegionaminate synthase: neuB (J8380_09295).
Step 3: N,N'-Diacetyllegionaminate <=> CMP-N,N'-diacetyllegionaminate. Reaction R10182. No gene is listed for this step.

UDP-MurNAc biosynthesis, anhMurNAc => UDP-MurNAc (module M00996, partly present):
Step 1: 1,6-Anhydro-N-acetyl-beta-muramate <=> N-Acetylmuramic acid 6-phosphate. Reaction R12755. No gene is listed for this step.
Step 2: N-Acetylmuramic acid 6-phosphate <=> N-Acetylmuramate. Reaction R11785. No gene is listed for this step.
Step 3: N-Acetylmuramate <=> N-Acetylmuramic acid alpha-1-phosphate. N-Acetylmuramate + ATP <=> N-Acetylmuramic acid alpha-1-phosphate + ADP (R11024, EC 2.7.1.221). Catalysed by N-acetylmuramate 1-kinase: J8380_01785.
Step 4: N-Acetylmuramic acid alpha-1-phosphate <=> UDP-N-acetylmuramate. N-Acetylmuramic acid alpha-1-phosphate + UTP <=> UDP-N-acetylmuramate + Diphosphate (R11025, EC 2.7.7.99). Catalysed by N-acetyl-alpha-D-muramate 1-phosphate uridylyltransferase: J8380_01780.

Further reactions:
- trans-Hexadec-2-enoyl-CoA <=> (S)-3-Hydroxyhexadecanoyl-CoA. (S)-3-Hydroxyhexadecanoyl-CoA <=> trans-Hexadec-2-enoyl-CoA + H2O (R04738, EC 4.2.1.17). Catalysed by 3-hydroxyacyl-CoA dehydrogenase / enoyl-CoA hydratase / 3-hydroxybutyryl-CoA epimerase: J8380_09675.
- (S)-3-Hydroxyhexadecanoyl-CoA <=> 3-Oxopalmitoyl-CoA. (S)-3-Hydroxyhexadecanoyl-CoA + NAD+ <=> 3-Oxopalmitoyl-CoA + NADH + H+ (R04737, EC 1.1.1.35). Catalysed by 3-hydroxyacyl-CoA dehydrogenase / enoyl-CoA hydratase / 3-hydroxybutyryl-CoA epimerase: J8380_09675.
- trans-Tetradec-2-enoyl-CoA <=> (S)-3-Hydroxytetradecanoyl-CoA. (S)-3-Hydroxytetradecanoyl-CoA <=> trans-Tetradec-2-enoyl-CoA + H2O (R04740, EC 4.2.1.17). Catalysed by 3-hydroxyacyl-CoA dehydrogenase / enoyl-CoA hydratase / 3-hydroxybutyryl-CoA epimerase: J8380_09675.
- (S)-3-Hydroxytetradecanoyl-CoA <=> 3-Oxotetradecanoyl-CoA. (S)-3-Hydroxytetradecanoyl-CoA + NAD+ <=> 3-Oxotetradecanoyl-CoA + NADH (R04739, EC 1.1.1.35). Catalysed by 3-hydroxyacyl-CoA dehydrogenase / enoyl-CoA hydratase / 3-hydroxybutyryl-CoA epimerase: J8380_09675.
- 2-trans-Dodecenoyl-CoA <=> (S)-3-Hydroxydodecanoyl-CoA. (S)-3-Hydroxydodecanoyl-CoA <=> 2-trans-Dodecenoyl-CoA + H2O (R04170, EC 4.2.1.17). Catalysed by 3-hydroxyacyl-CoA dehydrogenase / enoyl-CoA hydratase / 3-hydroxybutyryl-CoA epimerase: J8380_09675.
- (S)-3-Hydroxydodecanoyl-CoA <=> 3-Oxododecanoyl-CoA. (S)-3-Hydroxydodecanoyl-CoA + NAD+ <=> 3-Oxododecanoyl-CoA + NADH + H+ (R04741, EC 1.1.1.35). Catalysed by 3-hydroxyacyl-CoA dehydrogenase / enoyl-CoA hydratase / 3-hydroxybutyryl-CoA epimerase: J8380_09675.
- trans-Dec-2-enoyl-CoA <=> (S)-Hydroxydecanoyl-CoA. (S)-Hydroxydecanoyl-CoA <=> trans-Dec-2-enoyl-CoA + H2O (R04744, EC 4.2.1.17). Catalysed by 3-hydroxyacyl-CoA dehydrogenase / enoyl-CoA hydratase / 3-hydroxybutyryl-CoA epimerase: J8380_09675.
- trans-Oct-2-enoyl-CoA <=> (S)-3-Hydroxyoctanoyl-CoA. (S)-3-Hydroxyoctanoyl-CoA <=> trans-Oct-2-enoyl-CoA + H2O (R04746, EC 4.2.1.17). Catalysed by 3-hydroxyacyl-CoA dehydrogenase / enoyl-CoA hydratase / 3-hydroxybutyryl-CoA epimerase: J8380_09675.
- (S)-3-Hydroxyoctanoyl-CoA <=> 3-Oxooctanoyl-CoA. (S)-3-Hydroxyoctanoyl-CoA + NAD+ <=> 3-Oxooctanoyl-CoA + NADH + H+ (R04745, EC 1.1.1.35). Catalysed by 3-hydroxyacyl-CoA dehydrogenase / enoyl-CoA hydratase / 3-hydroxybutyryl-CoA epimerase: J8380_09675.
- trans-Hex-2-enoyl-CoA <=> (S)-Hydroxyhexanoyl-CoA. (S)-Hydroxyhexanoyl-CoA <=> trans-Hex-2-enoyl-CoA + H2O (R04749, EC 4.2.1.17). Catalysed by 3-hydroxyacyl-CoA dehydrogenase / enoyl-CoA hydratase / 3-hydroxybutyryl-CoA epimerase: J8380_09675.
- (S)-Hydroxyhexanoyl-CoA <=> 3-Oxohexanoyl-CoA. (S)-Hydroxyhexanoyl-CoA + NAD+ <=> 3-Oxohexanoyl-CoA + NADH + H+ (R04748, EC 1.1.1.35). Catalysed by 3-hydroxyacyl-CoA dehydrogenase / enoyl-CoA hydratase / 3-hydroxybutyryl-CoA epimerase: J8380_09675.
- 3-Oxohexanoyl-CoA <=> Butanoyl-CoA + Acetyl-CoA. Acetyl-CoA + Butanoyl-CoA <=> CoA + 3-Oxohexanoyl-CoA (R01177, EC 2.3.1.9). Catalysed by acetyl-CoA C-acetyltransferase: J8380_14320.
- Crotonoyl-CoA <=> (S)-3-Hydroxybutanoyl-CoA. (S)-3-Hydroxybutanoyl-CoA <=> Crotonoyl-CoA + H2O (R03026, EC 4.2.1.17). Catalysed by 3-hydroxyacyl-CoA dehydrogenase / enoyl-CoA hydratase / 3-hydroxybutyryl-CoA epimerase: J8380_09675.
- (S)-3-Hydroxybutanoyl-CoA <=> Acetoacetyl-CoA. (S)-3-Hydroxybutanoyl-CoA + NAD+ <=> Acetoacetyl-CoA + NADH + H+ (R01975, EC 1.1.1.35). Catalysed by 3-hydroxyacyl-CoA dehydrogenase / enoyl-CoA hydratase / 3-hydroxybutyryl-CoA epimerase: J8380_09675.
- Acetoacetyl-CoA <=> Acetyl-CoA. 2 Acetyl-CoA <=> CoA + Acetoacetyl-CoA (R00238, EC 2.3.1.9). Catalysed by acetyl-CoA C-acetyltransferase: J8380_14320.
- 3-Hydroxypropionyl-CoA <=> Propenoyl-CoA. 3-Hydroxypropionyl-CoA <=> Propenoyl-CoA + H2O (R03045, EC 4.2.1.17). Catalysed by 3-hydroxyacyl-CoA dehydrogenase / enoyl-CoA hydratase / 3-hydroxybutyryl-CoA epimerase: J8380_09675.
- Propenoyl-CoA <=> Propanoyl-CoA. Propanoyl-CoA + NADP+ <=> Propenoyl-CoA + NADPH + H+ (R00919, EC 1.3.1.-). Catalysed by acrylyl-CoA reductase (NADPH): J8380_03540.
- Pyruvate <=> Phosphoenolpyruvate. ATP + Pyruvate + H2O <=> AMP + Phosphoenolpyruvate + Orthophosphate (R00199, EC 2.7.9.2). Catalysed by pyruvate, water dikinase: ppsA (J8380_10540).
- Pyruvate <=> Oxaloacetate. ATP + Pyruvate + HCO3- <=> ADP + Orthophosphate + Oxaloacetate (R00344, EC 6.4.1.1). Catalysed by pyruvate carboxylase: J8380_11320.
- Acetoacetyl-CoA <=> (R)-3-Hydroxybutanoyl-CoA. (R)-3-Hydroxybutanoyl-CoA + NADP+ <=> Acetoacetyl-CoA + NADPH + H+ (R01977, EC 1.1.1.36). Catalysed by acetoacetyl-CoA reductase: phbB (J8380_14325).
- 2-Oxoglutarate <=> L-Glutamate. L-Glutamate + NADP+ + H2O <=> 2-Oxoglutarate + Ammonia + NADPH + H+ (R00248, EC 1.4.1.13). Catalysed by glutamate synthase (NADPH) large chain: gltB (J8380_12045); glutamate synthase (NADPH) small chain: J8380_12050.
- Cobalt-precorrin 8 <=> Cobyrinate (R05814, EC 5.4.99.60). Catalysed by precorrin-8X/cobalt-precorrin-8 methylmutase: J8380_04635.
- Cobyrinate <=> Cob(II)yrinate a,c diamide. Cobyrinate + 2 L-Glutamine + 2 ATP + 2 H2O <=> Cob(II)yrinate a,c diamide + 2 L-Glutamate + 2 ADP + 2 Orthophosphate (R05815, EC 6.3.5.11). Catalysed by cobyrinic acid a,c-diamide synthase: J8380_17130.
- trans-Anhydromevalonate 5-phosphate <=> Isopentenyl phosphate. trans-Anhydromevalonate 5-phosphate <=> Isopentenyl phosphate + CO2 (R12895, EC 4.1.1.126). Catalysed by flavin prenyltransferase: J8380_00915.
- 5-Oxopentanoate <=> Glutarate. 5-Oxopentanoate + NAD+ + H2O <=> Glutarate + NADH + H+ (R02401, EC 1.2.1.20). Catalysed by succinate-semialdehyde dehydrogenase / glutarate-semialdehyde dehydrogenase: J8380_09395.
- Precorrin 8X <=> Hydrogenobyrinate (R05177, EC 5.4.99.61). Catalysed by precorrin-8X/cobalt-precorrin-8 methylmutase: J8380_04635.
- Hydrogenobyrinate <=> Hydrogenobyrinate a,c diamide. Hydrogenobyrinate + 2 L-Glutamine + 2 ATP + 2 H2O <=> Hydrogenobyrinate a,c diamide + 2 Orthophosphate + 2 L-Glutamate + 2 ADP (R05224, EC 6.3.5.9). Catalysed by cobyrinic acid a,c-diamide synthase: J8380_17130.
- Uridine <=> alpha-D-Ribose 1-phosphate. Uridine + Orthophosphate <=> Uracil + alpha-D-Ribose 1-phosphate (R01876, EC 2.4.2.2). Catalysed by purine/pyrimidine-nucleoside phosphorylase: J8380_13945.
- 1,4-Dihydroxy-2-naphthoate + all-trans-Polyprenyl diphosphate <=> Demethylmenaquinol. all-trans-Polyprenyl diphosphate + 1,4-Dihydroxy-2-naphthoate <=> Demethylmenaquinol + Diphosphate + CO2 (R10757, EC 2.5.1.74). Catalysed by 1,4-dihydroxy-2-naphthoate polyprenyltransferase: J8380_02925, J8380_05785.
- Demethylmenaquinol <=> Menaquinol. Demethylmenaquinol + S-Adenosyl-L-methionine <=> Menaquinol + S-Adenosyl-L-homocysteine (R09736, EC 2.1.1.163). Catalysed by demethylmenaquinone methyltransferase / 2-methoxy-6-polyprenyl-1,4-benzoquinol methylase: ubiE.
- trans-Cinnamate <=> cis-3-(3-Carboxyethenyl)-3,5-cyclohexadiene-1,2-diol. trans-Cinnamate + Oxygen + NADH + H+ <=> cis-3-(3-Carboxyethenyl)-3,5-cyclohexadiene-1,2-diol + NAD+ (R06783, EC 1.14.12.19). Catalysed by 3-phenylpropionate/trans-cinnamate dioxygenase ferredoxin component: J8380_06350.
- 5-Carboxy-2-pentenoyl-CoA <=> (3S)-3-Hydroxyadipyl-CoA. 5-Carboxy-2-pentenoyl-CoA + H2O <=> (3S)-3-Hydroxyadipyl-CoA (R06942, EC 4.2.1.17). Catalysed by 3-hydroxyacyl-CoA dehydrogenase / enoyl-CoA hydratase / 3-hydroxybutyryl-CoA epimerase: J8380_09675.
- (3S)-3-Hydroxyadipyl-CoA <=> 3-Oxoadipyl-CoA. (3S)-3-Hydroxyadipyl-CoA + NAD+ <=> 3-Oxoadipyl-CoA + NADH + H+ (R06941, EC 1.1.1.35). Catalysed by 3-hydroxyacyl-CoA dehydrogenase / enoyl-CoA hydratase / 3-hydroxybutyryl-CoA epimerase: J8380_09675.
- Coproporphyrin III <=> Fe-coproporphyrin III. Fe-coproporphyrin III + 2 H+ <=> Coproporphyrin III + Fe2+ (R11329, EC 4.99.1.9). Catalysed by protoporphyrin/coproporphyrin ferrochelatase: J8380_06285.
- D-Mannose 1-phosphate <=> GDP-mannose. GTP + D-Mannose 1-phosphate <=> Diphosphate + GDP-mannose (R00885, EC 2.7.7.13). Catalysed by mannose-1-phosphate guanylyltransferase: J8380_01275.
- Coenzyme M 7-mercaptoheptanoylthreonine-phosphate heterodisulfide <=> Coenzyme B + Coenzyme M. Coenzyme B + Coenzyme M + 2 Oxidized ferredoxin <=> Coenzyme M 7-mercaptoheptanoylthreonine-phosphate heterodisulfide + 2 Reduced ferredoxin + 2 H+ (R11931, EC 1.8.7.3). Catalysed by heterodisulfide reductase subunit B2: J8380_05655; heterodisulfide reductase subunit C2: J8380_05660.
